One subsystem of 208224.0 (lanl/friendlyNets), a genome-scale metabolic model of Enterobacter kobei: 26 reactions and 19 genes.
The model file names no subsystems; reactions are grouped by the subsystem or pathway that their identifiers have in BiGG, VMH, KEGG or MetaCyc, so a group may be only a fragment of its pathway.

1. Uroporphyrinogen I carboxy-lyase, EC 4.1.1.37
   UroporphyrinogenI + 4 H+ → CoproporphyrinogenI + 4 CO2  (cytosol)
   Genes: WP_023336588.1

2. 5-aminolevulinate hydro-lyase (adding 5-aminolevulinate and cyclizing; porphobilinogen-forming), EC 4.2.1.24
   2 5-Aminolevulinate → 2 H2O + H+ + Porphobilinogen  (cytosol)
   Genes: hemB [WP_008503294.1]

3. porphobilinogen:(4-[2-carboxyethyl]-3-[carboxymethyl]pyrrol-2-yl)methyltransferase (hydrolysing), EC 2.5.1.61, 4.3.1.8
   4 Porphobilinogen + H2O → Hydroxymethylbilane + 4 NH3  (cytosol)
   Genes: WP_014885653.1

4. Hydroxymethylbilane hydro-lyase(cyclizing), EC 4.2.1.75
   Hydroxymethylbilane ⇌ UroporphyrinogenIII + H2O  (cytosol)
   Genes: hemD [WP_014885654.1]

5. Uroporphyrinogen-III carboxy-lyase, EC 4.1.1.37
   4 H+ + UroporphyrinogenIII → 4 CO2 + CoproporphyrinogenIII  (cytosol)
   Genes: WP_023336588.1

6. coproporphyrinogen-III:S-adenosyl-L-methionine oxidoreductase(decarboxylating), EC 1.3.98.3, 1.3.99.22
   CoproporphyrinogenIII + 2 S-Adenosyl-L-methionine → 2 5'-Deoxyadenosine + 2 CO2 + 2 L-Methionine + ProtoporphyrinogenIX  (cytosol)
   Genes: WP_014885762.1

7. protoporphyrinogen oxidase, EC 1.3.3.4
   3 O2 + ProtoporphyrinogenIX → 3 H2O2 + Protoporphyrin  (cytosol)

8. protoheme ferro-lyase (protoporphyrin-forming), EC 4.99.1.1
   Protoporphyrin + Fe2+ ⇌ Heme + 2 H+  (cytosol)
   Genes: WP_023337075.1 or hemH [WP_014882814.1]

9. protoheme IX farnesyltransferase, EC 2.5.1.-
   Heme + Farnesyldiphosphate + H2O → hemeO + PPi + H+  (cytosol)
   Genes: WP_193130587.1

10. Coproporphyrinogen:oxygen oxidoreductase(decarboxylating), EC 1.3.3.3
   O2 + 2 H+ + CoproporphyrinogenIII → 2 H2O + 2 CO2 + ProtoporphyrinogenIX  (cytosol)
   Genes: WP_014884752.1

11. S-Adenosyl-L-methionine:uroporphyrin-III C-methyltransferase, EC 1.3.1.76
   Precorrin 2 + NAD ⇌ Sirohydrochlorin + NADH + 2 H+  (cytosol)
   Genes: cysG [WP_014885519.1] or WP_162269359.1

12. S-Adenosyl-L-methionine:uroporphyrin-III C-methyltransferase, EC 4.99.1.4
   Siroheme + 2 H+ ⇌ Sirohydrochlorin + Fe2+  (cytosol)
   Genes: cysG [WP_014885519.1] or WP_162269359.1

13. Fe(II):oxygen oxidoreductase, EC 1.16.3.1
   O2 + 4 H+ + 4 Fe2+ → 2 H2O + 4 fe3  (cytosol)
   Genes: bfr [WP_014885483.1]

14. (S)-4-Amino-5-oxopentanoate 4,5-aminomutase, EC 5.4.3.8
   5-Aminolevulinate ⇌ L-Glutamate1-semialdehyde  (cytosol)
   Genes: WP_023336771.1

15. L-glutamate-semialdehyde: NADP+ oxidoreductase(L-glutamyl-tRNA(Glu)-forming), EC 1.2.1.70
   NADPH + H+ + L-Glutamyl-tRNA-Glu ⇌ NADP + L-Glutamate1-semialdehyde + tRNA-Glu  (cytosol)
   Genes: hemA [WP_008499512.1]

16. L-Glutamate:tRNA(Glu) ligase (AMP-forming), EC 6.1.1.17, 6.1.1.24
   tRNA-Glu + ATP + L-Glutamate → L-Glutamyl-tRNA-Glu + PPi + AMP + H+  (cytosol)
   Genes: WP_023337577.1

17. cob(II)yrinic acid-a,c-diamide:FMN oxidoreductase, EC 1.16.8.1
   2 Cob(II)yrinate diamide + FMNH2 ⇌ FMN + 3 H+ + 2 Cob(I)yrinate diamide  (cytosol)
   Genes: LCD42_RS02735 [WP_014882409.1]

18. ATP:cob(I)yrinic acid-a,c-diamide Cobeta-adenosyltransferase, EC 2.5.1.17
   Cob(I)yrinate diamide + ATP + H+ → Triphosphate + Adenosyl cobyrinate diamide  (cytosol)
   Genes: WP_004210508.1 or WP_023337380.1

19. ATP:cobinamide Cobeta-adenosyltransferase, EC 2.5.1.17
   Cobinamide + ATP + H+ → Triphosphate + Adenosyl cobinamide  (cytosol)
   Genes: WP_004210508.1 or WP_023337380.1

20. Adenosyl cobinamide kinase, EC 2.7.1.156
   Adenosyl cobinamide + ATP → Adenosyl cobinamide phosphate + ADP + H+  (cytosol)
   Genes: thiK [WP_023332708.1]

21. Adenosyl cobinamide phosphate guanyltransferase, EC 2.7.7.62
   GTP + Adenosyl cobinamide phosphate → Adenosylcobinamide-GDP + PPi + H+  (cytosol)

22. Adenosylcobalamin 5'-phosphate synthase, EC 2.7.8.26
   alpha-Ribazole + Adenosylcobinamide-GDP → H+ + GMP + Calomide  (cytosol)

23. rxn04413, EC 2.7.1.156
   GTP + Adenosyl cobinamide → GDP + H+ + Adenosyl cobinamide phosphate  (cytosol)
   Genes: thiK [WP_023332708.1]

24. ATP:cob(I)alamin Co-beta-adenosyltransferase, EC 2.5.1.17
   ATP + Cbl → Calomide + Triphosphate  (cytosol)
   Genes: WP_004210508.1 or WP_023337380.1

25. Nicotinate-nucleotide:dimethylbenzimidazole phospho-D-ribosyltransferase, EC 2.4.2.21
   Nicotinate ribonucleotide + Dimethylbenzimidazole → H+ + Niacin + alpha-Ribazole 5'-phosphate  (cytosol)

26. alpha-ribazole 5-phosphate phosphatase, EC 3.1.3.73
   alpha-Ribazole 5'-phosphate + H2O → alpha-Ribazole + Phosphate  (cytosol)

Genes: WP_023336588.1, WP_014885653.1, hemD, WP_004210508.1, WP_023337380.1, WP_023337577.1, WP_193130587.1, hemB, cysG, WP_162269359.1, thiK, WP_023336771.1, WP_014885762.1, LCD42_RS02735, WP_014884752.1, bfr, hemA, WP_023337075.1, hemH

Subsystem: Porphyrin and chlorophyll metabolism